Pathway: Sulfur cycle - Streptococcus sp. KHUD_010
KEGG pathway stkh01320
Organism: Streptococcus sp. KHUD_010 (Prokaryotes > Bacteria > Bacilli > Streptococcus)
Derived from the reference map by orthology, which does not show that the pathway is active here.
Only part of this genome's gene assignments is listed here.
Class: Pathway map

[Reactions]
  Hydrogen sulfide => L-Cysteine. O-Acetyl-L-serine + Hydrogen sulfide <=> L-Cysteine + Acetate (R00897, EC 2.5.1.47). Catalysed by cysteine synthase: cysK (ABKA15_07250).

[Modules complete in this genome]
  Cysteine biosynthesis, serine => cysteine (M00021)
